One subsystem of TparvaMuguga (maureencarey/paradigm), a genome-scale metabolic model of an organism or community that the file does not name: 5 reactions and 4 genes.
The model file names no subsystems; reactions are grouped by the subsystem or pathway that their identifiers have in BiGG, VMH, KEGG or MetaCyc, so a group may be only a fragment of its pathway.

1. Aspartyl-tRNA(Asn) amidotransferase, EC 6.3.5.6
   L-Aspartyl-tRNA(Asn) + ATP + L-Glutamine + H2O → ADP + L-Asparaginyl-tRNA(Asn) + L-Glutamate + H+ + Phosphate  (cytosol)
   Genes: TP01_0031-t26_1-p1 and TP04_0894-t26_1-p1

2. Aspartate transaminase, EC 2.6.1.1
   2-Oxoglutarate + L-Aspartate → L-Glutamate + Oxaloacetate  (cytosol)
   Genes: TP02_0046-t26_1-p1

3. E L-alanine-alpha-keto acid aminotransferase, EC 2.6.1.12
   L-Alanine + Oxaloacetate → L-Aspartate + Pyruvate  (cytosol)

4. Asparagine synthase (glutamine-hydrolysing), EC 6.3.5.4
   L-Aspartate + ATP + L-Glutamine + H2O → AMP + L-Asparagine + L-Glutamate + H+ + Diphosphate  (cytosol)
   Genes: TP01_0405-t26_1-p1

5. Asparagine synthetase, EC 6.3.1.1, 6.3.5.4
   L-Aspartate + ATP + Ammonium → AMP + L-Asparagine + H+ + Diphosphate  (cytosol)

Subsystem: Alanine and Aspartate Metabolism